B_animalis_subsp_lactis_BI_07 (behzadk/ParaGEM): Lipids
Organism: an organism or community that the file does not name
11 reactions.
The model file names no subsystems; reactions are grouped by the subsystem or pathway that their identifiers have in BiGG, VMH, KEGG or MetaCyc, so a group may be only a fragment of its pathway.

1. Fatty acid  CoA ligase  Iso C140 (FACOAL140_ISO)
   ATP + CoA + Fatty acid (Iso-C14:0) → AMP + Diphosphate + Iso C140 CoA  (cytosol)

2. 1 acylglycerol 3 phosphate O acyltransferase (AGPATr_BS)
   0.1 Palmitoyl-CoA (n-C16:0CoA) + 0.03 Tetradecanoyl-CoA (n-C14:0CoA) + 0.01 1 Acyl sn glycerol 3 phsophate + 0.07 Iso C170 CoA + 0.17 Anteiso C170 CoA + 0.01 Iso C140 CoA + 0.2 Iso C150 CoA + 0.34 Anteiso C150 CoA + 0.05 Iso C160 CoA + 0.03 Stearyl CoA n C180CoA ⇌ CoA + 0.01 1 2 diacyl sn glycerol 3 phosphate  (cytosol)

3. Phosphatidic acid phosphatase (PAP_BS)
   H2O + 0.01 1 2 diacyl sn glycerol 3 phosphate → Phosphate + 0.01 1 2 diacylglycerol  (cytosol)

4. UDP glucosyltransferase  diglucosyl (UGT_BS)
   2 UDPglucose + 0.01 1 2 diacylglycerol → 2 H+ + 2 UDP + 0.01 Diglucosyl 1 2 diacylglycerol  (cytosol)

5. Glycerol 3 phosphate O acyltransferase (G3POA_BS)
   Glycerol 3-phosphate + 0.1 Palmitoyl-CoA (n-C16:0CoA) + 0.03 Tetradecanoyl-CoA (n-C14:0CoA) + 0.07 Iso C170 CoA + 0.17 Anteiso C170 CoA + 0.01 Iso C140 CoA + 0.2 Iso C150 CoA + 0.34 Anteiso C150 CoA + 0.05 Iso C160 CoA + 0.03 Stearyl CoA n C180CoA → CoA + 0.01 1 Acyl sn glycerol 3 phsophate  (cytosol)

6. Fatty acid  CoA ligase  anteiso C150 (FACOAL150_anteiso)
   ATP + CoA + Fatty acid (Anteiso-C15:0) → AMP + Diphosphate + Anteiso C150 CoA  (cytosol)

7. Fatty acid  CoA ligase  Iso C150 (FACOAL150_ISO)
   ATP + CoA + Fatty acid (Iso-C15:0) → AMP + Diphosphate + Iso C150 CoA  (cytosol)

8. Fatty acid  CoA ligase  Iso C160 (FACOAL160_ISO)
   ATP + CoA + Fatty acid (iso-C16:0) → AMP + Diphosphate + Iso C160 CoA  (cytosol)

9. Fatty acid  CoA ligase  anteiso C170 (FACOAL170_anteiso)
   ATP + CoA + Fatty acid (Anteiso-C17:0) → AMP + Diphosphate + Anteiso C170 CoA  (cytosol)

10. Fatty acid  CoA ligase  Iso C170 (FACOAL170_ISO)
   ATP + CoA + Fatty acid (Iso-C17:0) → AMP + Diphosphate + Iso C170 CoA  (cytosol)

11. B-ketoacyl synthetase (n-C14:0) (KAS2), EC 2.3.1.41
   Acetyl-CoA + 17 H+ + 6 Malonyl-CoA + 12 NADPH → 6 CO2 + 7 CoA + 5 H2O + 12 NADP+ + Tetradecanoate (n-C14:0)  (cytosol)